guanosine nucleotides degradation I in an organism or community that the file does not name
Subsystem of agita_genomic (mishakula-group/Dechloromonas_agitata_GSM), a genome-scale metabolic model of an organism or community that the file does not name. It holds 13 reactions and 1 gene.

1. Adenosine 5'-monophosphate phosphohydrolase (NTD7), EC 3.1.3.5
   H2O-c0 + AMP-c0 => Phosphate-c0 + Adenosine-c0  (cytosol)
   Genes: NZ_KI912532_1_2383182_2383916

2. Cytidine-5'-monophosphate phosphohydrolase (NTD4), EC 3.1.3.5
   H2O-c0 + CMP-c0 => Phosphate-c0 + Cytidine-c0  (cytosol)
   Genes: NZ_KI912532_1_2383182_2383916

3. Uridine 5'-monophosphate phosphohydrolase (NTD2), EC 3.1.3.5
   H2O-c0 + UMP-c0 => Phosphate-c0 + Uridine-c0  (cytosol)
   Genes: NZ_KI912532_1_2383182_2383916

4. Inosine 5'-monophosphate phosphohydrolase (NTD11), EC 3.1.3.5
   H2O-c0 + IMP-c0 => Phosphate-c0 + Inosine-c0  (cytosol)
   Genes: NZ_KI912532_1_2383182_2383916

5. Guanosine 5'-monophosphate phosphohydrolase (GMP5N), EC 3.1.3.5
   H2O-c0 + GMP-c0 => Phosphate-c0 + Guanosine-c0  (cytosol)
   Genes: NZ_KI912532_1_2383182_2383916

6. Thymidylate 5'-phosphohydrolase (NTD5), EC 3.1.3.5
   H2O-c0 + dTMP-c0 => Phosphate-c0 + Thymidine-c0  (cytosol)
   Genes: NZ_KI912532_1_2383182_2383916

7. 2'-Deoxyguanosine 5'-monophosphate phosphohydrolase (NTD8), EC 3.1.3.5
   H2O-c0 + dGMP-c0 => Phosphate-c0 + Deoxyguanosine-c0  (cytosol)
   Genes: NZ_KI912532_1_2383182_2383916

8. 2'-Deoxyadenosine 5'-monophosphate phosphohydrolase (NTD6), EC 3.1.3.5
   H2O-c0 + dAMP-c0 => Phosphate-c0 + Deoxyadenosine-c0  (cytosol)
   Genes: NZ_KI912532_1_2383182_2383916

9. 2'-Deoxyuridine 5'-monophosphate phosphohydrolase (NTD1), EC 3.1.3.5
   H2O-c0 + dUMP-c0 => Phosphate-c0 + Deoxyuridine-c0  (cytosol)
   Genes: NZ_KI912532_1_2383182_2383916

10. Nicotinamide ribonucleotide phosphohydrolase (NMNHYD), EC 3.1.3.5
   H2O-c0 + Nicotinamide ribonucleotide-c0 => Phosphate-c0 + N-Ribosylnicotinamide-c0  (cytosol)
   Genes: NZ_KI912532_1_2383182_2383916

11. Xanthosine 5'-phosphate phosphohydrolase (NTD10), EC 3.1.3.5
   H2O-c0 + XMP-c0 => Phosphate-c0 + Xanthosine-c0  (cytosol)
   Genes: NZ_KI912532_1_2383182_2383916

12. Nicotinate D-ribonucleotide phosphohydrolase (NT5C), EC 3.1.3.5
   H2O-c0 + Nicotinate ribonucleotide-c0 => Phosphate-c0 + Nicotinate D-ribonucleoside-c0  (cytosol)
   Genes: NZ_KI912532_1_2383182_2383916

13. 5'-nucleotidase (dIMP) (rxn09010_c0), EC 3.1.3.5
   H2O-c0 + dIMP-c0 => Phosphate-c0 + Deoxyinosine-c0  (cytosol)
   Genes: NZ_KI912532_1_2383182_2383916